1054460.4 (emmamglass/ProbioticsAndWomensHealth): Glyoxylate and dicarboxylate metabolism
Organism: Streptococcus pseudopneumoniae IS7493
3 reactions and 4 genes.
The model file names no subsystems; reactions are grouped by the subsystem or pathway that their identifiers have in BiGG, VMH, KEGG or MetaCyc, so a group may be only a fragment of its pathway.
Identifiers like spet:CEP67_09565 are KEGG genes, often of other species, which seem to stand in for this genome's matching genes.

1. Phosphoglycolate Phosphatase, Glyoxysomal (rxn35247_c), EC 3.1.3.18
   2-Phosphoglycolate + H2O => Glycolate + Phosphate  (cytosol)
   Genes: spet:CEP67_09565 or tes:BW730_12715 or std:SPPN_01050

2. Formyltetrahydrofolate Hydrolase (rxn32194_c), EC 3.5.1.10
   10-Formyltetrahydrofolate + H2O <=> Tetrahydrofolate + Formate + H+  (cytosol)
   Genes: hdl:HALDL1_14705

3. glycine synthase (rxn00908_c), EC 1.4.4.2, 1.8.1.4, 2.1.2.10
   NAD + Glycine + Tetrahydrofolate <=> NADH + CO2 + NH3 + 5-10-Methylenetetrahydrofolate  (cytosol)